One subsystem of SRR9206217.asm1 (Gibbons-Lab/2021_microbiome_course_data), a genome-scale metabolic model of an organism or community that the file does not name: 48 reactions and 20 genes.
The model file names no subsystems; reactions are grouped by the subsystem or pathway that their identifiers have in BiGG, VMH, KEGG or MetaCyc, so a group may be only a fragment of its pathway.

1. Adenylate kinase (Inorganic triphosphate), EC 2.7.4.3
   AMP + Inorganic triphosphate ⇌ ADP + Diphosphate  (cytosol)
   Genes: k141_41_94

2. Adenylate kinase (Inorganic triphosphate)
   AMP + Inorganic triphosphate ⇌ ADP + Diphosphate  (cytosol)
   Genes: k141_41_94

3. NCAIR synthetase and NCAIR mutase
   5-amino-1-(5-phospho-D-ribosyl)imidazole + ATP + Bicarbonate → 5-amino-1-(5-phospho-D-ribosyl)imidazole-4-carboxylate + ADP + H+ + Phosphate  (cytosol)
   Genes: k141_147_29 and k141_147_30

4. Aspartate carbamoyltransferase
   L-Aspartate + Carbamoyl phosphate → N-Carbamoyl-L-aspartate + H+ + Phosphate  (cytosol)
   Genes: k141_147_45

5. DTTP cytidine 5'-phosphotransferase
   Cytidine + DTTP ⇌ CMP + DTDP + H+  (cytosol)
   Genes: k141_104_123

6. CMP deaminase, EC 3.5.4.12
   CMP + H2O + H+ → Ammonium + UMP  (cytosol)
   Genes: k141_40_69 or k141_76_1

7. CTP synthase  NH3, EC 6.3.4.2
   ATP + Ammonium + UTP → ADP + CTP + 2 H+ + Phosphate  (cytosol)
   Genes: k141_25_46

8. Cytidine kinase (ATP)
   ATP + Cytidine → ADP + CMP + H+  (cytosol)
   Genes: k141_104_123

9. Cytidine kinase (GTP)
   Cytidine + GTP → CMP + GDP + H+  (cytosol)
   Genes: k141_104_123

10. Cytidylate kinase (dCMP,dGTP)
   Cytidine + DGTP ⇌ CMP + DGDP + H+  (cytosol)
   Genes: k141_104_123

11. DATP cytidine 5'-phosphotransferase
   Cytidine + DATP → CMP + DADP + H+  (cytosol)
   Genes: k141_104_123

12. Deoxyadenosine kinase
   ATP + Deoxyadenosine → ADP + DAMP + H+  (cytosol)
   Genes: k141_25_8

13. DATP uridine 5'-phosphotransferase
   DATP + Uridine → DADP + UMP + H+  (cytosol)
   Genes: k141_104_123

14. DCTP cytidine 5'-phosphotransferase
   Cytidine + DCTP → CMP + DCDP + H+  (cytosol)
   Genes: k141_104_123

15. ATP deoxyguanosine 5'-phosphotransferase
   ATP + Deoxyguanosine → ADP + DGMP + H+  (cytosol)
   Genes: k141_25_8

16. DGTP uridine 5'-phosphotransferase
   DGTP + Uridine → DGDP + UMP + H+  (cytosol)
   Genes: k141_104_123

17. Dihydoorotic acid dehydrogenase NAD
   (S)-Dihydroorotate + Nicotinamide adenine dinucleotide → H+ + Nicotinamide adenine dinucleotide - reduced + Orotate  (cytosol)
   Genes: k141_59_11 or (k141_147_50 and k141_147_51)

18. Deoxyribokinase
   ATP + Deoxyribose → 2-Deoxy-D-ribose 5-phosphate + ADP + H+  (cytosol)
   Genes: k141_41_20

19. DTTP uridine 5'-phosphotransferase
   DTTP + Uridine → DTDP + UMP + H+  (cytosol)
   Genes: k141_104_123

20. DUTP cytidine 5'-phosphotransferase
   Cytidine + DUTP → CMP + DUDP + H+  (cytosol)
   Genes: k141_104_123

21. DUTP uridine 5'-phosphotransferase
   DUTP + Uridine → DUDP + UMP + H+  (cytosol)
   Genes: k141_104_123

22. Glutamyl-tRNA synthetase
   ATP + L-Glutamate + TRNA (Glu) → AMP + L-Glutamyl-tRNA(Glu) + Diphosphate  (cytosol)
   Genes: k141_117_18

23. 5-Methylcytosine aminohydrolase, EC 3.5.4.1
   5-Methylcytosine + H2O + H+ → Ammonium + Thymine  (cytosol)
   Genes: k141_113_7

24. Nucleoside triphosphate pyrophosphorylase (ditp)
   DITP(4-) + H2O → DIMP C10H12N4O7P + Diphosphate + H+  (cytosol)
   Genes: k141_101_135

25. Nucleoside triphosphate pyrophosphorylase (xtp)
   H2O + XTP → Diphosphate + Xanthosine 5'-phosphate + H+  (cytosol)
   Genes: k141_101_135

26. Nucleoside triphosphate pyrophosphorylase (dgtp)
   DGTP + H2O → DGMP + Diphosphate + H+  (cytosol)
   Genes: k141_101_135

27. Nucleoside triphosphate pyrophosphorylase (gtp)
   GTP + H2O → GMP + Diphosphate + H+  (cytosol)
   Genes: k141_101_135

28. Nucleoside triphosphate pyrophosphorylase (utp)
   H2O + UTP → Diphosphate + UMP + H+  (cytosol)
   Genes: k141_101_135

29. Nucleoside triphosphate pyrophosphorylase (itp)
   H2O + ITP → IMP + Diphosphate + H+  (cytosol)
   Genes: k141_101_135

30. Purine-nucleoside phosphorylase (Adenosine)
   Adenosine + Phosphate ⇌ Adenine + Alpha-D-Ribose 1-phosphate  (cytosol)
   Genes: k141_104_65

31. Purine-nucleoside phosphorylase (Deoxyadenosine)
   Deoxyadenosine + Phosphate ⇌ 2-Deoxy-D-ribose 1-phosphate + Adenine  (cytosol)
   Genes: k141_104_65

32. Deoxyuridine phosphorylase
   Deoxyuridine + Phosphate ⇌ 2-Deoxy-D-ribose 1-phosphate + Uracil  (cytosol)
   Genes: k141_104_65

33. Purine-nucleoside phosphorylase (Deoxyguanosine)
   Deoxyguanosine + Phosphate ⇌ 2-Deoxy-D-ribose 1-phosphate + Guanine  (cytosol)
   Genes: k141_104_65

34. Purine-nucleoside phosphorylase (Deoxyinosine)
   Deoxyinosine + Phosphate ⇌ 2-Deoxy-D-ribose 1-phosphate + Hypoxanthine  (cytosol)
   Genes: k141_104_65

35. Purine-nucleoside phosphorylase (Inosine)
   Inosine + Phosphate ⇌ Hypoxanthine + Alpha-D-Ribose 1-phosphate  (cytosol)
   Genes: k141_104_65

36. Purine-nucleoside phosphorylase (Xanthosine)
   Phosphate + Xanthosine ⇌ Alpha-D-Ribose 1-phosphate + Xanthine  (cytosol)
   Genes: k141_104_65

37. Pyrimidine-nucleoside phosphorylase (cytosine)
   Cytidine + Phosphate ⇌ Cytosine + Alpha-D-Ribose 1-phosphate  (cytosol)

38. Purine-nucleoside phosphorylase (Guanosine)
   Guanosine + Phosphate → Guanine + Alpha-D-Ribose 1-phosphate  (cytosol)
   Genes: k141_104_65

39. Thymidine kinase (ATP:thymidine)
   ATP + Thymidine → ADP + DTMP + H+  (cytosol)
   Genes: k141_58_4

40. UTP cytidine 5'-phosphotransferase
   Cytidine + UTP → CMP + UDP + H+  (cytosol)
   Genes: k141_104_123

41. DCTP uridine 5'-phosphotransferase
   DCTP + Uridine → DCDP + UMP + H+  (cytosol)
   Genes: k141_104_123

42. UTP uridine 5'-phosphotransferase
   Uridine + UTP → UDP + UMP + H+  (cytosol)
   Genes: k141_104_123

43. Uridine kinase (ATP:Uridine)
   ATP + Uridine → ADP + UMP + H+  (cytosol)
   Genes: k141_104_123

44. Uridine kinase (GTP:Uridine)
   GTP + Uridine → GDP + UMP + H+  (cytosol)
   Genes: k141_104_123

45. Uridine kinase (ITP:Uridine)
   ITP + Uridine → IDP + UMP + H+  (cytosol)
   Genes: k141_104_123

46. ITP cytidine 5'-phosphotransferase
   Cytidine + ITP → CMP + IDP + H+  (cytosol)
   Genes: k141_90_42

47. Deoxyuridine kinase (ATP:Deoxyuridine)
   ATP + Deoxyuridine → ADP + DUMP + H+  (cytosol)
   Genes: k141_58_4

48. 5'-nucleotidase (dUMP)
   DUMP + H2O → Deoxyuridine + Phosphate  (cytosol)
   Genes: k141_41_86 or k141_58_4

Genes: k141_41_94, k141_147_29, k141_147_30, k141_147_45, k141_104_123, k141_40_69, k141_76_1, k141_25_46, k141_25_8, k141_59_11, k141_147_50, k141_147_51, k141_41_20, k141_58_4, k141_104_65, k141_117_18, k141_113_7, k141_41_86, k141_101_135, k141_90_42

Subsystem: Nucleotide Metabolism